One subsystem of Psychrobacter_sp__A19_bc63__testmultiplegenomes_RAST_fbamodel_SEED_model (TheMEMOLab/SalmonMicrobialGenomeAtlas_SMGA), a genome-scale metabolic model of Psychrobacter sp.: 5 reactions and 10 genes.
The model file names no subsystems; reactions are grouped by the subsystem or pathway that their identifiers have in BiGG, VMH, KEGG or MetaCyc, so a group may be only a fragment of its pathway.

reaction | equation | compartment | EC | gene rule | PMID
D-Fructose-1,6-bisphosphate 1-phosphohydrolase | H2O + D-fructose-1,6-bisphosphate -> Phosphate + D-fructose-6-phosphate | cytosol_0 | 3.1.3.11 | Psychrobacter_sp._A19_bc63__testmultiplegenomes.RAST.CDS.627 | -
D fructose 1 6 bisphosphate D glyceraldehyde 3 phosphate lyase glycerone phosphate forming | D-fructose-1,6-bisphosphate <-> Glycerone-phosphate + Glyceraldehyde3-phosphate | cytosol_0 | 4.1.2.13 | Psychrobacter_sp._A19_bc63__testmultiplegenomes.RAST.CDS.1025 or (Psychrobacter_sp._A19_bc63__testmultiplegenomes.RAST.CDS.3654 or Psychrobacter_sp._A19_bc63__testmultiplegenomes.RAST.CDS.3655) | -
S-(hydroxymethyl)glutathione dehydrogenase | NAD + S-(Hydroxymethyl)glutathione <-> NADH + H+ + S-Formylglutathione | cytosol_0 | 1.-.-.-, 1.1.1.284 | Psychrobacter_sp._A19_bc63__testmultiplegenomes.RAST.CDS.3337 or Psychrobacter_sp._A19_bc63__testmultiplegenomes.RAST.CDS.2636 or Psychrobacter_sp._A19_bc63__testmultiplegenomes.RAST.CDS.2635 or Psychrobacter_sp._A19_bc63__testmultiplegenomes.RAST.CDS.3338 | -
S-Formylglutathione hydrolase | H2O + S-Formylglutathione <-> GSH + Formate + H+ | cytosol_0 | 3.1.2.12 | Psychrobacter_sp._A19_bc63__testmultiplegenomes.RAST.CDS.2711 or Psychrobacter_sp._A19_bc63__testmultiplegenomes.RAST.CDS.3336 | -
S-(hydroxymethyl)glutathione synthase | GSH + Formaldehyde <-> S-(Hydroxymethyl)glutathione | cytosol_0 | 4.4.1.22 | unknown gene | -

Subsystem: Methane metabolism